One subsystem of agita_genomic (mishakula-group/Dechloromonas_agitata_GSM), a genome-scale metabolic model of an organism or community that the file does not name: 66 reactions and 19 genes.

1. L-Leucine:2-oxoglutarate aminotransferase, EC 2.6.1.42
   2-Oxoglutarate-c0 + L-Leucine-c0 ⇌ L-Glutamate-c0 + 4MOP-c0  (cytosol)
   Genes: NZ_KI912532_1_1054905_1054018 or NZ_KI912532_1_3609769_3610662

2. 4-methyl-2-oxopentanoate:NAD+ oxidoreductase (CoA-mehtylpropanoylating), EC 1.2.1.25
   NAD-c0 + CoA-c0 + 4MOP-c0 → CO2-c0 + NADH-c0 + Isovaleryl-CoA-c0  (cytosol)
   Genes: NZ_KI912532_1_1383552_1382680

3. Butyryl-[acyl-carrier protein]:malonyl-CoA C-acyltransferase(decarboxylating, oxoacyl- and enoyl-reducing), EC 1.3.1.9
   H+-c0 + NADH-c0 + But-2-enoyl-[acyl-carrier protein]-c0 → NAD-c0 + Butyryl-ACP  (cytosol)
   Genes: NZ_KI912532_1_1936474_1935722 or NZ_KI912532_1_2278586_2280244 or NZ_KI912532_1_2784610_2785392 or NZ_KI912532_1_3248902_3250452 or NZ_KI912532_1_615450_613840

4. butyryl-[acyl-carrier protein]:malonyl-[acyl-carrier-protein] C-acyltransferase (decarboxylating), EC 2.3.1.179, 2.3.1.41
   H+-c0 + Butyryl-ACP + Malonyl-acyl-carrierprotein--c0 → CO2-c0 + 3-Oxohexanoyl-[acp]-c0 + ACP-c0  (cytosol)
   Genes: NZ_KI912532_1_2278586_2280244 or NZ_KI912532_1_2698540_2699496 or NZ_KI912532_1_2701574_2702806 or NZ_KI912532_1_3248902_3250452 or NZ_KI912532_1_615450_613840 or NZ_KI912532_1_937636_936392

5. (3R)-3-Hydroxyhexanoyl-[acyl-carrier-protein]:NADP+ oxidoreductase, EC 1.1.1.100
   NADP-c0 + D-3-Hydroxyhexanoyl-[acp]-c0 ⇌ H+-c0 + NADPH-c0 + 3-Oxohexanoyl-[acp]-c0  (cytosol)
   Genes: NZ_KI912532_1_1567951_1567211 or NZ_KI912532_1_2278586_2280244 or NZ_KI912532_1_2700445_2701182 or NZ_KI912532_1_3248902_3250452 or NZ_KI912532_1_615450_613840

6. Tetradecanoyl-[acyl-carrier protein]:malonyl-CoA C-acyltransferase(decarboxylating, oxoacyl- and enoyl-reducing), EC 1.3.1.9
   H+-c0 + NADH-c0 + (2E)-Tetradecenoyl-[acp]-c0 → NAD-c0 + Myristoyl-ACP  (cytosol)
   Genes: NZ_KI912532_1_1936474_1935722 or NZ_KI912532_1_2278586_2280244 or NZ_KI912532_1_2784610_2785392 or NZ_KI912532_1_3248902_3250452 or NZ_KI912532_1_615450_613840

7. Tetradecanoyl-[acyl-carrier protein]:malonyl-[acyl-carrier-protein] C-acyltransferase (decarboxylating), EC 2.3.1.179, 2.3.1.41
   H+-c0 + Myristoyl-ACP + Malonyl-acyl-carrierprotein--c0 → CO2-c0 + 3-oxohexadecanoyl-acp-c0 + ACP-c0  (cytosol)
   Genes: NZ_KI912532_1_2278586_2280244 or NZ_KI912532_1_2698540_2699496 or NZ_KI912532_1_2701574_2702806 or NZ_KI912532_1_3248902_3250452 or NZ_KI912532_1_615450_613840 or NZ_KI912532_1_937636_936392

8. (3R)-3-Hydroxypalmitoyl-[acyl-carrier-protein]:NADP+ oxidoreductase, EC 1.1.1.100
   NADP-c0 + R-3-hydroxypalmitoyl-acyl-carrierprotein--c0 ⇌ H+-c0 + NADPH-c0 + 3-oxohexadecanoyl-acp-c0  (cytosol)
   Genes: NZ_KI912532_1_1567951_1567211 or NZ_KI912532_1_2278586_2280244 or NZ_KI912532_1_2700445_2701182 or NZ_KI912532_1_3248902_3250452 or NZ_KI912532_1_615450_613840

9. Dodecanoyl-[acyl-carrier protein]:malonyl-CoA C-acyltransferase(decarboxylating, oxoacyl- and enoyl-reducing), EC 1.3.1.9
   H+-c0 + NADH-c0 + (2E)-Dodecenoyl-[acp]-c0 → NAD-c0 + Dodecanoyl-ACP  (cytosol)
   Genes: NZ_KI912532_1_1936474_1935722 or NZ_KI912532_1_2278586_2280244 or NZ_KI912532_1_2784610_2785392 or NZ_KI912532_1_3248902_3250452 or NZ_KI912532_1_615450_613840

10. dodecanoyl-[acyl-carrier-protein]:malonyl-[acyl-carrier-protein] C-acyltransferase (decarboxylating), EC 2.3.1.179, 2.3.1.41
   H+-c0 + Dodecanoyl-ACP + Malonyl-acyl-carrierprotein--c0 → CO2-c0 + 3-oxotetradecanoyl-acp-c0 + ACP-c0  (cytosol)
   Genes: NZ_KI912532_1_2278586_2280244 or NZ_KI912532_1_2698540_2699496 or NZ_KI912532_1_2701574_2702806 or NZ_KI912532_1_3248902_3250452 or NZ_KI912532_1_615450_613840 or NZ_KI912532_1_937636_936392

11. (3R)-3-Hydroxytetradecanoyl-[acyl-carrier-protein]:NADP+ oxidoreductase, EC 1.1.1.100
   NADP-c0 + (R)-3-Hydroxytetradecanoyl-[acyl-carrier-protein]-c0 ⇌ H+-c0 + NADPH-c0 + 3-oxotetradecanoyl-acp-c0  (cytosol)
   Genes: NZ_KI912532_1_1567951_1567211 or NZ_KI912532_1_2278586_2280244 or NZ_KI912532_1_2700445_2701182 or NZ_KI912532_1_3248902_3250452 or NZ_KI912532_1_615450_613840

12. Octanoyl-[acyl-carrier protein]:malonyl-CoA C-acyltransferase(decarboxylating, oxoacyl- and enoyl-reducing), EC 1.3.1.9
   H+-c0 + NADH-c0 + (2E)-Octenoyl-[acp]-c0 → NAD-c0 + Octanoyl-ACP  (cytosol)
   Genes: NZ_KI912532_1_1936474_1935722 or NZ_KI912532_1_2278586_2280244 or NZ_KI912532_1_2784610_2785392 or NZ_KI912532_1_3248902_3250452 or NZ_KI912532_1_615450_613840

13. Octanoyl-[acyl-carrier protein]:malonyl-[acyl-carrier-protein] C-acyltransferase (decarboxylating), EC 2.3.1.179, 2.3.1.41
   H+-c0 + Octanoyl-ACP + Malonyl-acyl-carrierprotein--c0 → CO2-c0 + 3-oxodecanoyl-acp-c0 + ACP-c0  (cytosol)
   Genes: NZ_KI912532_1_2278586_2280244 or NZ_KI912532_1_2698540_2699496 or NZ_KI912532_1_2701574_2702806 or NZ_KI912532_1_3248902_3250452 or NZ_KI912532_1_615450_613840 or NZ_KI912532_1_937636_936392

14. (3R)-3-Hydroxydecanoyl-[acyl-carrier-protein]:NADP+ oxidoreductase, EC 1.1.1.100
   H+-c0 + NADPH-c0 + 3-oxodecanoyl-acp-c0 → NADP-c0 + (R)-3-Hydroxydecanoyl-[acyl-carrier protein]-c0  (cytosol)
   Genes: NZ_KI912532_1_1567951_1567211 or NZ_KI912532_1_2278586_2280244 or NZ_KI912532_1_2700445_2701182 or NZ_KI912532_1_3248902_3250452 or NZ_KI912532_1_615450_613840

15. (3R)-3-Hydroxybutanoyl-[acyl-carrier-protein] hydro-lyase, EC 2.3.1.86
   (R)-3-Hydroxydecanoyl-[acyl-carrier protein]-c0 ⇌ H2O-c0 + (2E)-Decenoyl-[acp]-c0  (cytosol)
   Genes: NZ_KI912532_1_2278586_2280244 or NZ_KI912532_1_2838980_2838549 or NZ_KI912532_1_3248902_3250452 or NZ_KI912532_1_615450_613840

16. (3R)-3-Hydroxybutanoyl-[acyl-carrier-protein] hydro-lyase, EC 2.3.1.86
   D-3-Hydroxyhexanoyl-[acp]-c0 ⇌ H2O-c0 + (2E)-Hexenoyl-[acp]-c0  (cytosol)
   Genes: NZ_KI912532_1_2278586_2280244 or NZ_KI912532_1_2838980_2838549 or NZ_KI912532_1_3248902_3250452 or NZ_KI912532_1_615450_613840

17. (3R)-3-Hydroxypalmitoyl-[acyl-carrier-protein] hydro-lyase, EC 2.3.1.86
   R-3-hydroxypalmitoyl-acyl-carrierprotein--c0 ⇌ H2O-c0 + (2E)-Hexadecenoyl-[acp]-c0  (cytosol)
   Genes: NZ_KI912532_1_2278586_2280244 or NZ_KI912532_1_2838980_2838549 or NZ_KI912532_1_3248902_3250452 or NZ_KI912532_1_615450_613840

18. (3R)-3-Hydroxypalmitoyl-[acyl-carrier-protein] hydro-lyase, EC 2.3.1.86
   (R)-3-Hydroxytetradecanoyl-[acyl-carrier-protein]-c0 ⇌ H2O-c0 + (2E)-Tetradecenoyl-[acp]-c0  (cytosol)
   Genes: NZ_KI912532_1_2278586_2280244 or NZ_KI912532_1_2838980_2838549 or NZ_KI912532_1_3248902_3250452 or NZ_KI912532_1_615450_613840

19. Dodecanoyl-[acyl-carrier-protein] hydrolase, EC 3.1.2.21
   H2O-c0 + Dodecanoyl-ACP → H+-c0 + ACP-c0 + ddca  (cytosol)
   Genes: NZ_KI912532_1_143149_141098 or NZ_KI912532_1_2024829_2026937 or NZ_KI912532_1_224895_222478 or NZ_KI912532_1_2482969_2480840 or NZ_KI912532_1_2550256_2552613

20. Hexanoyl-[acyl-carrier protein]:malonyl-CoA C-acyltransferase(decarboxylating, oxoacyl- and enoyl-reducing), EC 1.3.1.9
   H+-c0 + NADH-c0 + (2E)-Hexenoyl-[acp]-c0 → NAD-c0 + Hexanoyl-ACP  (cytosol)
   Genes: NZ_KI912532_1_1936474_1935722 or NZ_KI912532_1_2278586_2280244 or NZ_KI912532_1_2784610_2785392 or NZ_KI912532_1_3248902_3250452 or NZ_KI912532_1_615450_613840

21. hexanoyl-[acyl-carrier protein]:malonyl-[acyl-carrier-protein] C-acyltransferase (decarboxylating), EC 2.3.1.179, 2.3.1.41
   H+-c0 + Hexanoyl-ACP + Malonyl-acyl-carrierprotein--c0 → CO2-c0 + 3-oxooctanoyl-acp-c0 + ACP-c0  (cytosol)
   Genes: NZ_KI912532_1_2278586_2280244 or NZ_KI912532_1_2698540_2699496 or NZ_KI912532_1_2701574_2702806 or NZ_KI912532_1_3248902_3250452 or NZ_KI912532_1_615450_613840 or NZ_KI912532_1_937636_936392

22. (3R)-3-Hydroxyoctanoyl-[acyl-carrier-protein]:NADP+ oxidoreductase, EC 1.1.1.100
   NADP-c0 + (R)-3-Hydroxyoctanoyl-[acyl-carrier protein]-c0 ⇌ H+-c0 + NADPH-c0 + 3-oxooctanoyl-acp-c0  (cytosol)
   Genes: NZ_KI912532_1_1567951_1567211 or NZ_KI912532_1_2278586_2280244 or NZ_KI912532_1_2700445_2701182 or NZ_KI912532_1_3248902_3250452 or NZ_KI912532_1_615450_613840

23. Decanoyl-[acyl-carrier protein]:malonyl-CoA C-acyltransferase(decarboxylating, oxoacyl- and enoyl-reducing), EC 1.3.1.9
   H+-c0 + NADH-c0 + (2E)-Decenoyl-[acp]-c0 → NAD-c0 + Decanoyl-ACP  (cytosol)
   Genes: NZ_KI912532_1_1936474_1935722 or NZ_KI912532_1_2278586_2280244 or NZ_KI912532_1_2784610_2785392 or NZ_KI912532_1_3248902_3250452 or NZ_KI912532_1_615450_613840

24. Decanoyl-[acyl-carrier protein]:malonyl-[acyl-carrier-protein] C-acyltransferase (decarboxylating), EC 2.3.1.179, 2.3.1.41
   H+-c0 + Decanoyl-ACP + Malonyl-acyl-carrierprotein--c0 → CO2-c0 + 3-oxododecanoyl-acp-c0 + ACP-c0  (cytosol)
   Genes: NZ_KI912532_1_2278586_2280244 or NZ_KI912532_1_2698540_2699496 or NZ_KI912532_1_2701574_2702806 or NZ_KI912532_1_3248902_3250452 or NZ_KI912532_1_615450_613840 or NZ_KI912532_1_937636_936392

25. (3R)-3-Hydroxydodecanoyl-[acyl-carrier-protein]:NADP+ oxidoreductase, EC 1.1.1.100
   NADP-c0 + D-3-Hydroxydodecanoyl-[acp]-c0 ⇌ H+-c0 + NADPH-c0 + 3-oxododecanoyl-acp-c0  (cytosol)
   Genes: NZ_KI912532_1_1567951_1567211 or NZ_KI912532_1_2278586_2280244 or NZ_KI912532_1_2700445_2701182 or NZ_KI912532_1_3248902_3250452 or NZ_KI912532_1_615450_613840

26. (3R)-3-Hydroxybutanoyl-[acyl-carrier protein]:NADP+ oxidoreductase, EC 1.1.1.100
   NADP-c0 + (R)-3-Hydroxybutanoyl-[acyl-carrier protein]-c0 ⇌ H+-c0 + NADPH-c0 + Acetoacetyl-ACP-c0  (cytosol)
   Genes: NZ_KI912532_1_1567951_1567211 or NZ_KI912532_1_2278586_2280244 or NZ_KI912532_1_2700445_2701182 or NZ_KI912532_1_3248902_3250452 or NZ_KI912532_1_615450_613840

27. Acyl-[acyl-carrier-protein]:malonyl-[acyl-carrier-protein] C-acyltransferase (decarboxylating), EC 2.3.1.179, 2.3.1.41
   H+-c0 + Malonyl-acyl-carrierprotein--c0 + Acetyl-ACP-c0 → CO2-c0 + Acetoacetyl-ACP-c0 + ACP-c0  (cytosol)
   Genes: NZ_KI912532_1_2278586_2280244 or NZ_KI912532_1_2698540_2699496 or NZ_KI912532_1_2701574_2702806 or NZ_KI912532_1_3248902_3250452 or NZ_KI912532_1_615450_613840 or NZ_KI912532_1_937636_936392

28. Octanoyl-[acyl-carrier protein]:malonyl-CoA C-acyltransferase(decarboxylating, oxoacyl- and enoyl-reducing and thioester-hydrolysing), EC 2.3.1.85, 2.3.1.86
   H+-c0 + NADPH-c0 + (2E)-Octenoyl-[acp]-c0 → NADP-c0 + Octanoyl-ACP  (cytosol)
   Genes: NZ_KI912532_1_2278586_2280244 or NZ_KI912532_1_2784610_2785392 or NZ_KI912532_1_3248902_3250452 or NZ_KI912532_1_615450_613840

29. fatty-acyl-ACP hydrolase, EC 3.1.2.14
   H2O-c0 + Octanoyl-ACP → H+-c0 + ACP-c0 + octanoate-c0  (cytosol)

30. Butyryl-[acyl-carrier protein]:malonyl-CoA C-acyltransferase(decarboxylating, oxoacyl- and enoyl-reducing and thioester-hydrolysing), EC 1.3.1.10, 1.3.1.104, 1.3.1.39
   H+-c0 + NADPH-c0 + But-2-enoyl-[acyl-carrier protein]-c0 → NADP-c0 + Butyryl-ACP  (cytosol)
   Genes: NZ_KI912532_1_2784610_2785392

31. Tetradecanoyl-[acyl-carrier protein]:malonyl-CoA C-acyltransferase(decarboxylating, oxoacyl- and enoyl-reducing and thioester-hydrolysing), EC 2.3.1.85, 2.3.1.86
   NADP-c0 + Myristoyl-ACP → H+-c0 + NADPH-c0 + (2E)-Tetradecenoyl-[acp]-c0  (cytosol)
   Genes: NZ_KI912532_1_2278586_2280244 or NZ_KI912532_1_2784610_2785392 or NZ_KI912532_1_3248902_3250452 or NZ_KI912532_1_615450_613840 Closed in the default model.

32. Dodecanoyl-[acyl-carrier protein]: malonyl-CoA C-acyltransferase(decarboxylating, oxoacyl- and enoyl-reducing and thioester-hydrolysing), EC 2.3.1.85, 2.3.1.86
   H+-c0 + NADPH-c0 + (2E)-Dodecenoyl-[acp]-c0 → NADP-c0 + Dodecanoyl-ACP  (cytosol)
   Genes: NZ_KI912532_1_2278586_2280244 or NZ_KI912532_1_2784610_2785392 or NZ_KI912532_1_3248902_3250452 or NZ_KI912532_1_615450_613840

33. 3-oxoacyl-[acyl-carrier-protein] reductase (n-C12:1), EC 1.1.1.100
   H+-c0 + NADPH-c0 + 3-oxo-cis-dodec-5-enoyl-[acyl-carrier protein]-c0 ⇌ NADP-c0 + (R)-3-hydroxy-cis-dodec-5-enoyl-[acyl-carrier protein]-c0  (cytosol)
   Genes: NZ_KI912532_1_1567951_1567211 or NZ_KI912532_1_2700445_2701182

34. 3-hydroxyacyl-[acyl-carrier-protein] dehydratase (n-C12:1), EC 4.2.1.59, 4.2.1.58, 4.2.1.60, 4.2.1.61
   (R)-3-hydroxy-cis-dodec-5-enoyl-[acyl-carrier protein]-c0 → H2O-c0 + trans-3-cis-5-dodecenoyl-[acyl-carrier protein]-c0  (cytosol)
   Genes: NZ_KI912532_1_2838980_2838549

35. (3R)-3-Hydroxypalmitoyl-[acyl-carrier protein] hydro-lyase, EC 4.2.1.59, 4.2.1.58, 4.2.1.60, 4.2.1.61
   R-3-hydroxypalmitoyl-acyl-carrierprotein--c0 ⇌ H2O-c0 + 2-Hexadecenoyl-[acyl-carrier protein]  (cytosol)
   Genes: NZ_KI912532_1_2838980_2838549

36. 3-hydroxyacyl-[acyl-carrier-protein] dehydratase (n-C4:0), EC 4.2.1.59, 4.2.1.58, 4.2.1.60, 4.2.1.61
   (R)-3-Hydroxyacyl-[acyl-carrier protein]-c0 ⇌ H2O-c0 + But-2-enoyl-[acyl-carrier protein]-c0  (cytosol)
   Genes: NZ_KI912532_1_2838980_2838549

37. fatty-acyl-ACP hydrolase, EC 3.1.2.14
   H2O-c0 + Decanoyl-ACP → H+-c0 + ACP-c0 + Decanoate  (cytosol)

38. Decanoyl-[acyl-carrier protein]:malonyl-CoA C-acyltransferase(decarboxylating, oxoacyl- and enoyl-reducing and thioester-hydrolysing), EC 2.3.1.85, 2.3.1.86
   H+-c0 + NADPH-c0 + (2E)-Decenoyl-[acp]-c0 → NADP-c0 + Decanoyl-ACP  (cytosol)
   Genes: NZ_KI912532_1_2278586_2280244 or NZ_KI912532_1_2784610_2785392 or NZ_KI912532_1_3248902_3250452 or NZ_KI912532_1_615450_613840

39. 3-oxoacyl-[acyl-carrier-protein] reductase (n-C14:1), EC 1.1.1.100
   H+-c0 + NADPH-c0 + 3-oxo-cis-myristol-7-eoyl-[acyl-carrier protein]-c0 ⇌ NADP-c0 + (R)-3-hydroxy-cis-myristol-7-eoyl-[acyl-carrier protein]-c0  (cytosol)
   Genes: NZ_KI912532_1_1567951_1567211 or NZ_KI912532_1_2700445_2701182

40. 3-hydroxyacyl-[acyl-carrier-protein] dehydratase (n-C14:1), EC 4.2.1.59, 4.2.1.58, 4.2.1.60, 4.2.1.61
   (R)-3-hydroxy-cis-myristol-7-eoyl-[acyl-carrier protein]-c0 → H2O-c0 + trans-3-cis-7-myristoleoyl-[acyl-carrier protein]-c0  (cytosol)
   Genes: NZ_KI912532_1_2838980_2838549

41. fatty-acyl-ACP hydrolase, EC 3.1.2.14
   H2O-c0 + Myristoyl-ACP → H+-c0 + ACP-c0 + Myristic acid  (cytosol)

42. Hexanoyl-[acyl-carrier protein]:oxoacyl- and enoyl-reducing and thioester-hydrolysing), EC 2.3.1.85, 2.3.1.86
   H+-c0 + NADPH-c0 + (2E)-Hexenoyl-[acp]-c0 → NADP-c0 + Hexanoyl-ACP  (cytosol)
   Genes: NZ_KI912532_1_2278586_2280244 or NZ_KI912532_1_2784610_2785392 or NZ_KI912532_1_3248902_3250452 or NZ_KI912532_1_615450_613840

43. 3-oxoacyl-[acyl-carrier-protein] reductase (n-C16:1), EC 1.1.1.100
   H+-c0 + NADPH-c0 + 3-oxo-cis-palm-9-eoyl-[acyl-carrier protein]-c0 ⇌ NADP-c0 + (R)-3-hydroxy-cis-palm-9-eoyl-[acyl-carrier protein]-c0  (cytosol)
   Genes: NZ_KI912532_1_1567951_1567211 or NZ_KI912532_1_2700445_2701182

44. 3-hydroxyacyl-[acyl-carrier-protein] dehydratase (n-C16:1), EC 4.2.1.59, 4.2.1.58, 4.2.1.60, 4.2.1.61
   (R)-3-hydroxy-cis-palm-9-eoyl-[acyl-carrier protein]-c0 → H2O-c0 + trans-3-cis-9-palmitoleoyl-[acyl-carrier protein]-c0  (cytosol)
   Genes: NZ_KI912532_1_2838980_2838549

45. fatty-acyl-ACP hydrolase, EC 3.1.2.14
   H2O-c0 + Octadecanoyl-ACP → H+-c0 + ACP-c0 + ocdca-c0  (cytosol)

46. rxn07579, EC 1.3.1.9
   H+-c0 + NADH-c0 + (2E)-Octadecenoyl-[acp]-c0 → NAD-c0 + Stearoyl-[acyl-carrier protein]  (cytosol)
   Genes: NZ_KI912532_1_1936474_1935722 or NZ_KI912532_1_2784610_2785392

47. RXN-9548, EC 3.1.2.14
   H2O-c0 + Stearoyl-[acyl-carrier protein] → H+-c0 + ACP-c0 + ocdca-c0  (cytosol)

48. 3-oxoacyl-[acyl-carrier-protein] reductase (n-C18:0), EC 1.1.1.100
   H+-c0 + NADPH-c0 + 3-Oxooctadecanoyl-[acyl-carrier protein]-c0 ⇌ NADP-c0 + R-3-Hydroxyoctadecanoyl-acyl-carrierprotein--c0  (cytosol)
   Genes: NZ_KI912532_1_1567951_1567211 or NZ_KI912532_1_2700445_2701182

49. 3-oxoacyl-[acyl-carrier-protein] reductase (n-C18:1), EC 1.1.1.100
   H+-c0 + NADPH-c0 + 3-oxo-cis-vacc-11-enoyl-[acyl-carrier protein]-c0 ⇌ NADP-c0 + (R)-3-hydroxy-cis-vacc-11-enoyl-[acyl-carrier protein]-c0  (cytosol)
   Genes: NZ_KI912532_1_1567951_1567211 or NZ_KI912532_1_2700445_2701182

50. 3-hydroxyacyl-[acyl-carrier-protein] dehydratase (n-C18:1), EC 4.2.1.59, 4.2.1.58, 4.2.1.60, 4.2.1.61
   (R)-3-hydroxy-cis-vacc-11-enoyl-[acyl-carrier protein]-c0 → H2O-c0 + trans-3-cis-11-vacceoyl-[acyl-carrier protein]-c0  (cytosol)
   Genes: NZ_KI912532_1_2838980_2838549

51. enoyl-[acyl-carrier-protein] reductase (NADH) (n-C18:1), EC 1.3.1.9
   H+-c0 + NADH-c0 + trans-3-cis-11-vacceoyl-[acyl-carrier protein]-c0 ⇌ NAD-c0 + Octadecenoyl-ACP  (cytosol)
   Genes: NZ_KI912532_1_1936474_1935722 or NZ_KI912532_1_2784610_2785392

52. enoyl-[acyl-carrier-protein] reductase (NADPH) (n-C18:1), EC 1.3.1.10, 1.3.1.104, 1.3.1.39
   H+-c0 + NADPH-c0 + trans-3-cis-11-vacceoyl-[acyl-carrier protein]-c0 ⇌ NADP-c0 + Octadecenoyl-ACP  (cytosol)
   Genes: NZ_KI912532_1_2784610_2785392

53. enoyl-[acyl-carrier-protein] reductase (NADPH) (n-C12:1), EC 1.3.1.10, 1.3.1.104, 1.3.1.39
   H+-c0 + NADPH-c0 + trans-3-cis-5-dodecenoyl-[acyl-carrier protein]-c0 ⇌ NADP-c0 + cis-dodec-5-enoyl-[acyl-carrier protein]  (cytosol)
   Genes: NZ_KI912532_1_2784610_2785392

54. enoyl-[acyl-carrier-protein] reductase (NADH) (n-C12:1), EC 1.3.1.9
   H+-c0 + NADH-c0 + trans-3-cis-5-dodecenoyl-[acyl-carrier protein]-c0 ⇌ NAD-c0 + cis-dodec-5-enoyl-[acyl-carrier protein]  (cytosol)
   Genes: NZ_KI912532_1_1936474_1935722 or NZ_KI912532_1_2784610_2785392

55. 3-methyl-2-oxobutanoate:NAD+ oxidoreductase (CoA-mehtylpropanoylating), EC 1.2.1.25
   NAD-c0 + CoA-c0 + 3-Methyl-2-oxobutanoate-c0 → CO2-c0 + NADH-c0 + Isobutyryl-CoA-c0  (cytosol)
   Genes: NZ_KI912532_1_1383552_1382680

56. enoyl-[acyl-carrier-protein] reductase (NADH) (n-C14:1), EC 1.3.1.9
   H+-c0 + NADH-c0 + trans-3-cis-7-myristoleoyl-[acyl-carrier protein]-c0 ⇌ NAD-c0 + Tetradecenoyl-ACP  (cytosol)
   Genes: NZ_KI912532_1_1936474_1935722 or NZ_KI912532_1_2784610_2785392

57. enoyl-[acyl-carrier-protein] reductase (NADPH) (n-C14:1), EC 1.3.1.10, 1.3.1.104, 1.3.1.39
   H+-c0 + NADPH-c0 + trans-3-cis-7-myristoleoyl-[acyl-carrier protein]-c0 ⇌ NADP-c0 + Tetradecenoyl-ACP  (cytosol)
   Genes: NZ_KI912532_1_2784610_2785392

58. trans hexadecenoyl-[acp] reductase (NADPH, B-specific), EC 1.3.1.10, 1.3.1.104, 1.3.1.39
   H+-c0 + NADPH-c0 + (2E)-Hexadecenoyl-[acp]-c0 ⇌ NADP-c0 + Palmitoyl-ACP  (cytosol)
   Genes: NZ_KI912532_1_2784610_2785392

59. enoyl-[acyl-carrier-protein] reductase (NADPH) (n-C16:1), EC 1.3.1.10, 1.3.1.104, 1.3.1.39
   H+-c0 + NADPH-c0 + trans-3-cis-9-palmitoleoyl-[acyl-carrier protein]-c0 ⇌ NADP-c0 + Hexadecenoyl-ACP  (cytosol)
   Genes: NZ_KI912532_1_2784610_2785392

60. enoyl-[acyl-carrier-protein] reductase (NADH) (n-C16:1), EC 1.3.1.9
   H+-c0 + NADH-c0 + trans-3-cis-9-palmitoleoyl-[acyl-carrier protein]-c0 ⇌ NAD-c0 + Hexadecenoyl-ACP  (cytosol)
   Genes: NZ_KI912532_1_1936474_1935722 or NZ_KI912532_1_2784610_2785392

61. (S)-3-methyl-2-oxopentanoate:NAD+ 2-oxidoreductase (CoA-methylbutanoylating), EC 1.2.1.25
   NAD-c0 + CoA-c0 + 3MOP-c0 → CO2-c0 + NADH-c0 + 2-Methylbutyryl-CoA-c0  (cytosol)
   Genes: NZ_KI912532_1_1383552_1382680

62. trans hexadecenoyl-[acp] reductase, EC 1.3.1.9
   H+-c0 + NADH-c0 + (2E)-Hexadecenoyl-[acp]-c0 → NAD-c0 + Palmitoyl-ACP  (cytosol)
   Genes: NZ_KI912532_1_1936474_1935722 or NZ_KI912532_1_2784610_2785392 Closed in the default model.

63. L-Valine:2-oxoglutarate aminotransferase, EC 2.6.1.42
   2-Oxoglutarate-c0 + L-Valine-c0 ⇌ L-Glutamate-c0 + 3-Methyl-2-oxobutanoate-c0  (cytosol)
   Genes: NZ_KI912532_1_1054905_1054018 or NZ_KI912532_1_3609769_3610662

64. L-Isoleucine:2-oxoglutarate aminotransferase, EC 2.6.1.42
   2-Oxoglutarate-c0 + L-Isoleucine-c0 ⇌ L-Glutamate-c0 + 3MOP-c0  (cytosol)
   Genes: NZ_KI912532_1_1054905_1054018 or NZ_KI912532_1_3609769_3610662

65. (3R)-3-Hydroxybutanoyl-[acyl-carrier-protein] hydro-lyase, EC 4.2.1.59, 4.2.1.58, 4.2.1.60, 4.2.1.61
   (R)-3-Hydroxybutanoyl-[acyl-carrier protein]-c0 → H2O-c0 + But-2-enoyl-[acyl-carrier protein]-c0  (cytosol)
   Genes: NZ_KI912532_1_2838980_2838549

66. (3R)-3-Hydroxybutanoyl-[acyl-carrier-protein] hydro-lyase, EC 2.3.1.86
   (R)-3-Hydroxyoctanoyl-[acyl-carrier protein]-c0 → H2O-c0 + (2E)-Octenoyl-[acp]-c0  (cytosol)
   Genes: NZ_KI912532_1_2278586_2280244 or NZ_KI912532_1_2838980_2838549 or NZ_KI912532_1_3248902_3250452 or NZ_KI912532_1_615450_613840

Genes: NZ_KI912532_1_1054905_1054018, NZ_KI912532_1_3609769_3610662, NZ_KI912532_1_1383552_1382680, NZ_KI912532_1_1936474_1935722, NZ_KI912532_1_2278586_2280244, NZ_KI912532_1_2784610_2785392, NZ_KI912532_1_3248902_3250452, NZ_KI912532_1_615450_613840, NZ_KI912532_1_2838980_2838549, NZ_KI912532_1_1567951_1567211, NZ_KI912532_1_2700445_2701182, NZ_KI912532_1_2698540_2699496, NZ_KI912532_1_2701574_2702806, NZ_KI912532_1_937636_936392, NZ_KI912532_1_143149_141098, NZ_KI912532_1_2024829_2026937, NZ_KI912532_1_224895_222478, NZ_KI912532_1_2482969_2480840, NZ_KI912532_1_2550256_2552613

Subsystem: odd iso-branched-chain fatty acid biosynthesis